Taurine and hypotaurine metabolism in Bacillus subtilis subsp. subtilis str. 168
Subsystem of 224308.43 (emmamglass/ProbioticsAndWomensHealth), a genome-scale metabolic model of Bacillus subtilis subsp. subtilis str. 168. It holds 4 reactions and 6 genes.
The model file names no subsystems; reactions are grouped by the subsystem or pathway that their identifiers have in BiGG, VMH, KEGG or MetaCyc, so a group may be only a fragment of its pathway.
Identifiers like bsu:BSU37660 are KEGG genes, often of other species, which seem to stand in for this genome's matching genes.

1. Acetyl-Coa:Phosphate Acetyltransferase, EC 2.3.1.8
   Phosphate + Acetyl-CoA <-> Acetylphosphate + CoA  (cytosol)
   Genes: bsu:BSU37660

2. Acetate Kinase (Ec:2.7.2.1), EC 2.7.2.15
   ATP + Acetate <-> ADP + Acetylphosphate  (cytosol)
   Genes: bsp:U712_14615 or achr:C2U31_11105

3. (5-L-Glutamyl)-Peptide:Taurine 5-Glutamyltransferase, EC 2.3.2.2
   Taurine + (5-L-Glutamyl)-peptide <-> 5-Glutamyl-taurine + Peptide  (cytosol)
   Genes: bsu:BSU36100 or bsu:BSU18410

4. taurine:pyruvate aminotransferase, EC 2.6.1.77
   Pyruvate + Taurine <-> Sulfoacetaldehyde + L-Alanine  (cytosol)
   Genes: bsl:A7A1_3801

Genes: bsu:BSU37660, bsu:BSU36100, bsu:BSU18410, bsl:A7A1_3801, bsp:U712_14615, achr:C2U31_11105